One subsystem of Gut microbiome atlas model msp_1187, a genome-scale metabolic model of [Firmicutes] bacterium CIM:MAG 721 / [Bacillus] sp. CAG:988 (metagenomic species pangenome msp_1187): 8 reactions.
The model file names no subsystems; reactions are grouped by the subsystem or pathway that their identifiers have in BiGG, VMH, KEGG or MetaCyc, so a group may be only a fragment of its pathway.

1. Hexosaminidase, EC 3.2.1.52
   H2O + Chitobiose => 2 N-Acetyl-D-glucosamine  (cytosol)

2. Protein-N(pai)-phosphohistidine:sugar N(pai)-phosphotransferase, EC 2.7.1.69
   H+ + N-Acetyl-D-glucosamine + Protein N-pros-phosphohistidine => N-Acetyl-D-glucosamine 6-phosphate + Protein histidine  (cytosol)

3. D-Glucosamine 1-phosphate 1,6-phosphomutase, EC 5.4.2.10, 5.4.2.2
   D-Glucosamine1-phosphate <=> D-Glucosamine phosphate  (cytosol)

4. Acetyl-CoA:D-glucosamine-1-phosphate N-acetyltransferase, EC 2.3.1.157, 2.3.1.4
   Acetyl-CoA + D-Glucosamine1-phosphate => CoA + H+ + N-Acetyl-D-glucosamine1-phosphate  (cytosol)

5. UTP:N-acetyl-alpha-D-glucosamine-1-phosphate uridylyltransferase, EC 2.7.7.23
   UTP + N-Acetyl-D-glucosamine1-phosphate <=> PPi + UDP-N-acetylglucosamine  (cytosol)

6. Phosphoenolpyruvate:UDP-N-acetyl-D-glucosamine, EC 2.5.1.7
   UDP-N-acetylglucosamine + Phosphoenolpyruvate <=> Phosphate + H+ + UDP-N-acetylglucosamine enolpyruvate  (cytosol)

7. UDP-N-acetylmuramate:NADP+ oxidoreductase, EC 1.1.1.158
   NADH + H+ + UDP-N-acetylglucosamine enolpyruvate => NAD + UDP-MurNAc  (cytosol)

8. UDP-N-acetylmuramate:NADP+ oxidoreductase, EC 1.1.1.158
   NADPH + H+ + UDP-N-acetylglucosamine enolpyruvate => NADP + UDP-MurNAc  (cytosol)

Subsystem: Amino sugar and nucleotide sugar metabolism